Beta oxidation of di-unsaturated fatty acids (n-6) (mitochondrial) in Homo sapiens
Subsystem of blankName (QuantitativeBiology/ai-hackathon-humangem), a genome-scale metabolic model of Homo sapiens. It holds 18 reactions and 13 genes.

1. MAR03275, EC 1.3.8.7, 1.3.8.8, 1.3.8.9, 1.3.99.-
   FAD + linoleoyl-CoA → FADH2 + trans,cis,cis-2,9,12-octadecatrienoyl-CoA  (mitochondria)
   Genes: ACADVL or ACADL or ACADM or ACAD9
   Evidence: PMID 8973539, 10407780, 11356167
   Note: Harpers illustrated Biochemistry (2009) 28th edition page 242, ISBN:9781282335806

2. MAR03277, EC 4.2.1.17
   H2O + trans,cis,cis-2,9,12-octadecatrienoyl-CoA → (3S)-3-hydroxylinoleoyl-CoA  (mitochondria)
   Genes: HADHA
   Evidence: PMID 9920399, 10407780, 7923814, 9568246
   Note: Harpers illustrated Biochemistry (2009) 28th edition page 242, ISBN:9781282335806

3. MAR03278, EC 1.1.1.35, 1.1.1.211
   (3S)-3-hydroxylinoleoyl-CoA + NAD+ → 3-oxolinoleoyl-CoA + H+ + NADH  (mitochondria)
   Genes: HSD17B10 and HADHA and HADH
   Evidence: PMID 7846063
   Note: Harpers illustrated Biochemistry (2009) 28th edition page 242, ISBN:9781282335806

4. MAR03279, EC 2.3.1.16, 1.1.1.211
   3-oxolinoleoyl-CoA + CoA → acetyl-CoA + cis,cis-palmito-7,10-dienoyl-CoA  (mitochondria)
   Genes: HADHA and HADHB and ACAA2
   Evidence: PMID 10407780, 9920399, 7923814, 9568246
   Note: Harpers illustrated Biochemistry (2009) 28th edition page 242, ISBN:9781282335806

5. MAR03280, EC 1.3.8.7, 1.3.8.8, 1.3.8.9, 1.3.99.-
   cis,cis-palmito-7,10-dienoyl-CoA + FAD → FADH2 + trans,cis,cis-2,7,10-hexadecatrienoyl-CoA  (mitochondria)
   Genes: ACADVL or ACADL or ACADM or ACAD9
   Evidence: PMID 8973539, 10407780, 11356167

6. MAR03281, EC 4.2.1.17
   H2O + trans,cis,cis-2,7,10-hexadecatrienoyl-CoA → (3S)-3-hydroxy-cis,cis-palmito-7,10-dienoyl-CoA  (mitochondria)
   Genes: HADHA
   Evidence: PMID 9920399, 9568246, 7923814, 10407780, 7775433, 10407780

7. MAR03282, EC 1.1.1.35, 1.1.1.211
   (3S)-3-hydroxy-cis,cis-palmito-7,10-dienoyl-CoA + NAD+ → 3-oxo-cis,cis-7,10-hexadecadienoyl-CoA + H+ + NADH  (mitochondria)
   Genes: HSD17B10 and HADHA and HADH
   Evidence: PMID 10407780, 7775433

8. MAR03283, EC 2.3.1.16, 1.1.1.211
   3-oxo-cis,cis-7,10-hexadecadienoyl-CoA + CoA → acetyl-CoA + cis,cis-myristo-5,8-dienoyl-CoA  (mitochondria)
   Genes: HADHA and HADHB and ACAA2
   Evidence: PMID 10407780, 9568246, 7923814, 9920399, 7775433, 10407780

9. MAR03284, EC 1.3.8.7, 1.3.8.8, 1.3.8.9, 1.3.99.-
   cis,cis-myristo-5,8-dienoyl-CoA + FAD → FADH2 + trans-2-cis,cis-5,8-tetradecatrienoyl-CoA  (mitochondria)
   Genes: ACADVL or ACADL or ACADM or ACAD9
   Evidence: PMID 8973539, 10407780, 11356167

10. MAR03285, EC 4.2.1.17
   H2O + trans-2-cis,cis-5,8-tetradecatrienoyl-CoA → 3(S)-hydroxy-(5Z,8Z)-tetradecadienoyl-CoA  (mitochondria)
   Genes: HADHA

11. MAR03286, EC 1.1.1.35, 1.1.1.211
   3(S)-hydroxy-(5Z,8Z)-tetradecadienoyl-CoA + NAD+ → 3-oxo-cis,cis-5,8-tetradecadienoyl-CoA + H+ + NADH  (mitochondria)
   Genes: HSD17B10 and HADHA and HADH

12. MAR03287, EC 2.3.1.16, 1.1.1.211
   3-oxo-cis,cis-5,8-tetradecadienoyl-CoA + CoA → acetyl-CoA + cis,cis-3,6-dodecadienoyl-CoA  (mitochondria)
   Genes: HADHA and HADHB and ACAA2

13. cis,cis-3,6-Dodecadienoyl-CoA delta3-cis-delta2-trans-isomerase, EC 5.3.3.8, 5.3.3.-
   cis,cis-3,6-dodecadienoyl-CoA → trans,cis-lauro-2,6-dienoyl-CoA  (mitochondria)
   Genes: ECH1 or ECI1 or ECI2
   Evidence: PMID 10407780

14. MAR03290, EC 4.2.1.17
   H2O + trans,cis-lauro-2,6-dienoyl-CoA → (3S)-3-hydroxydodec-cis-6-enoyl-CoA  (mitochondria)
   Genes: HADHA or ECHS1
   Evidence: PMID 9920399, 10407780, 7923814, 9568246

15. MAR03292, EC 1.1.1.35, 1.1.1.211
   (3S)-3-hydroxydodec-cis-6-enoyl-CoA + NAD+ → 3-oxolaur-6-cis-enoyl-CoA + H+ + NADH  (mitochondria)
   Genes: HSD17B10 and HADHA and HADH

16. MAR03293, EC 2.3.1.16, 1.1.1.211
   3-oxolaur-6-cis-enoyl-CoA + CoA → 4-cis-decenoyl-CoA + acetyl-CoA  (mitochondria)
   Genes: HADHA and HADHB and ACAA2
   Evidence: PMID 7923814, 9920399, 10407780, 9568246

17. MAR03294, EC 1.3.8.7, 1.3.8.8, 1.3.8.9, 1.3.99.-
   4-cis-decenoyl-CoA + FAD → 2-trans-4-cis-decadienoyl-CoA + FADH2  (mitochondria)
   Genes: ACADVL or ACADL or ACADM or ACAD9
   Evidence: PMID 8973539, 10407780, 11356167

18. MAR03298, EC 5.3.3.8
   (2E)-decenoyl-CoA ⇌ trans-3-decenoyl-CoA  (mitochondria)
   Genes: ECI1 or ECI2
   Evidence: PMID 11356164, 7775433